petroselinate biosynthesis in an organism or community that the file does not name
Subsystem of bsubtilis (hollowjellyfish0405/GEM-Analysis-gapseq-AlphaGEM-Zebrafish), a genome-scale metabolic model of an organism or community that the file does not name. It holds 25 reactions and 10 genes.

reaction | equation | compartment | EC | gene rule | PMID
(3R)-3-Hydroxypalmitoyl-[acyl-carrier-protein]:NADP+ oxidoreductase | NADP + R-3-hydroxypalmitoyl-acyl-carrierprotein- <-> H+ + NADPH + 3-oxohexadecanoyl-acp | cytosol | 2.3.1.86 | sp_O07610_O07610 or sp_O31826_O31826 or sp_P23971_P23971 or sp_P94547_P94547 or sp_P96575_P96575 or sp_P51831_P51831 | -
(3R)-3-Hydroxyhexanoyl-[acyl-carrier-protein]:NADP+ oxidoreductase | NADP + D-3-Hydroxyhexanoyl-[acp] <-> H+ + NADPH + 3-Oxohexanoyl-[acp] | cytosol | 2.3.1.86 | sp_O07610_O07610 or sp_O31826_O31826 or sp_P23971_P23971 or sp_P94547_P94547 or sp_P96575_P96575 or sp_P51831_P51831 | -
(3R)-3-Hydroxybutanoyl-[acyl-carrier protein]:NADP+ oxidoreductase | NADP + (R)-3-Hydroxybutanoyl-[acyl-carrier protein] <-> H+ + NADPH + Acetoacetyl-ACP | cytosol | 2.3.1.86 | sp_O07610_O07610 or sp_O31826_O31826 or sp_P23971_P23971 or sp_P94547_P94547 or sp_P96575_P96575 or sp_P51831_P51831 | -
(3R)-3-Hydroxydodecanoyl-[acyl-carrier-protein]:NADP+ oxidoreductase | NADP + D-3-Hydroxydodecanoyl-[acp] <-> H+ + NADPH + 3-oxododecanoyl-acp | cytosol | 2.3.1.86 | sp_O07610_O07610 or sp_O31826_O31826 or sp_P23971_P23971 or sp_P94547_P94547 or sp_P96575_P96575 or sp_P51831_P51831 | -
(3R)-3-Hydroxyoctanoyl-[acyl-carrier-protein]:NADP+ oxidoreductase | NADP + (R)-3-Hydroxyoctanoyl-[acyl-carrier protein] <-> H+ + NADPH + 3-oxooctanoyl-acp | cytosol | 2.3.1.86 | sp_O07610_O07610 or sp_O31826_O31826 or sp_P23971_P23971 or sp_P94547_P94547 or sp_P96575_P96575 or sp_P51831_P51831 | -
(3R)-3-Hydroxytetradecanoyl-[acyl-carrier-protein]:NADP+ oxidoreductase | NADP + HMA <-> H+ + NADPH + 3-oxotetradecanoyl-acp | cytosol | 2.3.1.86 | sp_O07610_O07610 or sp_O31826_O31826 or sp_P23971_P23971 or sp_P94547_P94547 or sp_P96575_P96575 or sp_P51831_P51831 | -
Octanoyl-[acyl-carrier protein]:malonyl-[acyl-carrier-protein] C-acyltransferase (decarboxylating) | H+ + Octanoyl-ACP + Malonyl-acyl-carrierprotein- -> CO2 + 3-oxodecanoyl-acp + ACP | cytosol | 2.3.1.180 | sp_O07610_O07610 or sp_O31826_O31826 or sp_P23971_P23971 or sp_P94547_P94547 or sp_P96575_P96575 or sp_O07600_O07600 or sp_O34340_O34340 or sp_O34746_O34746 | -
(3R)-3-Hydroxydecanoyl-[acyl-carrier-protein]:NADP+ oxidoreductase | H+ + NADPH + 3-oxodecanoyl-acp -> NADP + (R)-3-Hydroxydecanoyl-[acyl-carrier protein] | cytosol | 2.3.1.86 | sp_O07610_O07610 or sp_O31826_O31826 or sp_P23971_P23971 or sp_P94547_P94547 or sp_P96575_P96575 or sp_P51831_P51831 | -
Tetradecanoyl-[acyl-carrier protein]:malonyl-[acyl-carrier-protein] C-acyltransferase (decarboxylating) | H+ + Myristoyl-ACP + Malonyl-acyl-carrierprotein- -> CO2 + 3-oxohexadecanoyl-acp + ACP | cytosol | 2.3.1.180 | sp_O07610_O07610 or sp_O31826_O31826 or sp_P23971_P23971 or sp_P94547_P94547 or sp_P96575_P96575 or sp_O07600_O07600 or sp_O34340_O34340 or sp_O34746_O34746 | -
dodecanoyl-[acyl-carrier-protein]:malonyl-[acyl-carrier-protein] C-acyltransferase (decarboxylating) | H+ + Dodecanoyl-ACP + Malonyl-acyl-carrierprotein- -> CO2 + 3-oxotetradecanoyl-acp + ACP | cytosol | 2.3.1.180 | sp_O07610_O07610 or sp_O31826_O31826 or sp_P23971_P23971 or sp_P94547_P94547 or sp_P96575_P96575 or sp_O07600_O07600 or sp_O34340_O34340 or sp_O34746_O34746 | -
butyryl-[acyl-carrier protein]:malonyl-[acyl-carrier-protein] C-acyltransferase (decarboxylating) | H+ + Butyryl-ACP + Malonyl-acyl-carrierprotein- -> CO2 + 3-Oxohexanoyl-[acp] + ACP | cytosol | 2.3.1.180 | sp_O07610_O07610 or sp_O31826_O31826 or sp_P23971_P23971 or sp_P94547_P94547 or sp_P96575_P96575 or sp_O07600_O07600 or sp_O34340_O34340 or sp_O34746_O34746 | -
Acyl-[acyl-carrier-protein]:malonyl-[acyl-carrier-protein] C-acyltransferase (decarboxylating) | H+ + Malonyl-acyl-carrierprotein- + Acetyl-ACP -> CO2 + Acetoacetyl-ACP + ACP | cytosol | 2.3.1.180 | sp_O07610_O07610 or sp_O31826_O31826 or sp_P23971_P23971 or sp_P94547_P94547 or sp_P96575_P96575 or sp_O07600_O07600 or sp_O34340_O34340 or sp_O34746_O34746 | -
Decanoyl-[acyl-carrier protein]:malonyl-[acyl-carrier-protein] C-acyltransferase (decarboxylating) | H+ + Decanoyl-ACP + Malonyl-acyl-carrierprotein- -> CO2 + 3-oxododecanoyl-acp + ACP | cytosol | 2.3.1.180 | sp_O07610_O07610 or sp_O31826_O31826 or sp_P23971_P23971 or sp_P94547_P94547 or sp_P96575_P96575 or sp_O07600_O07600 or sp_O34340_O34340 or sp_O34746_O34746 | -
hexanoyl-[acyl-carrier protein]:malonyl-[acyl-carrier-protein] C-acyltransferase (decarboxylating) | H+ + Hexanoyl-ACP + Malonyl-acyl-carrierprotein- -> CO2 + 3-oxooctanoyl-acp + ACP | cytosol | 2.3.1.180 | sp_O07610_O07610 or sp_O31826_O31826 or sp_P23971_P23971 or sp_P94547_P94547 or sp_P96575_P96575 or sp_O07600_O07600 or sp_O34340_O34340 or sp_O34746_O34746 | -
Dodecanoyl-[acyl-carrier-protein] hydrolase | H2O + Dodecanoyl-ACP -> H+ + ACP + ddca | cytosol | 3.1.2.21 | sp_O32220_O32220 | -
3-oxoacyl-[acyl-carrier-protein] reductase (n-C12:1) | H+ + NADPH + 3-oxo-cis-dodec-5-enoyl-[acyl-carrier protein] <-> NADP + (R)-3-hydroxy-cis-dodec-5-enoyl-[acyl-carrier protein] | cytosol | 1.1.1.100 | sp_P51831_P51831 | -
3-oxoacyl-[acyl-carrier-protein] reductase (n-C14:1) | H+ + NADPH + 3-oxo-cis-myristol-7-eoyl-[acyl-carrier protein] <-> NADP + (R)-3-hydroxy-cis-myristol-7-eoyl-[acyl-carrier protein] | cytosol | 1.1.1.100 | sp_P51831_P51831 | -
3-oxoacyl-[acyl-carrier-protein] reductase (n-C16:1) | H+ + NADPH + 3-oxo-cis-palm-9-eoyl-[acyl-carrier protein] <-> NADP + (R)-3-hydroxy-cis-palm-9-eoyl-[acyl-carrier protein] | cytosol | 1.1.1.100 | sp_P51831_P51831 | -
3-oxoacyl-[acyl-carrier-protein] reductase (n-C18:0) | H+ + NADPH + 3-Oxooctadecanoyl-[acyl-carrier protein] <-> NADP + R-3-Hydroxyoctadecanoyl-acyl-carrierprotein- | cytosol | 1.1.1.100 | sp_P51831_P51831 | -
3-oxoacyl-[acyl-carrier-protein] reductase (n-C18:1) | H+ + NADPH + 3-oxo-cis-vacc-11-enoyl-[acyl-carrier protein] <-> NADP + (R)-3-hydroxy-cis-vacc-11-enoyl-[acyl-carrier protein] | cytosol | 1.1.1.100 | sp_P51831_P51831 | -
fatty-acyl-ACP hydrolase | H2O + Decanoyl-ACP -> H+ + ACP + Decanoate | cytosol | 3.1.2.14 | - | -
fatty-acyl-ACP hydrolase | H2O + Myristoyl-ACP -> H+ + ACP + Myristic acid | cytosol | 3.1.2.14 | - | -
fatty-acyl-ACP hydrolase | H2O + Octanoyl-ACP -> H+ + ACP + octanoate | cytosol | 3.1.2.14 | - | -
fatty-acyl-ACP hydrolase | H2O + Octadecanoyl-ACP -> H+ + ACP + ocdca | cytosol | 3.1.2.14 | - | -
RXN-9548 | H2O + Stearoyl-[acyl-carrier protein] -> H+ + ACP + ocdca | cytosol | 3.1.2.14 | - | -